blankName (saracardoso/Metabolic_Models): Eicosanoid metabolism
Organism: Homo sapiens
30 reactions and 32 genes.

reaction | equation | compartment | EC | gene rule | PMID
MAR08545 | arachidonate + O2 -> 12(R)-HPETE | cytosol | 1.13.11.- | ALOX12B | -
MAR08546 | (13E)-11alpha-hydroxy-9,15-dioxoprost-13-enoate + H+ + NADPH <-> NADP+ + prostaglandin E1 | cytosol | - | DHRS4 or CBR1 or CBR3 | -
MAR08547 | H2O + leukotriene C4 -> glycine + leukotriene F4 | cytosol | - | - | - Closed in the default model.
MAR08549 | H2O + leukotriene F4 <-> glutamate + leukotriene E4 | cytosol | - | - | -
MAR08550 | GSH + leukotriene A4 -> leukotriene C4 | endoplasmic reticulum | 4.4.1.20 | LTC4S | -
MAR08548 | H2O + leukotriene C4 <-> glutamate + LTD4 | endoplasmic reticulum | 2.3.2.2 | GGT5 or GGT1 or GGTLC2 or GGT7 or GGT2P or GGTLC1 or GGT6 | -
MAR08552 | H2O + LTD4 -> glycine + leukotriene E4 | cytosol | - | - | - Closed in the default model.
MAR08554 | arachidonate + H+ + NADPH + O2 -> 12-hydroxy-arachidonate + H2O + NADP+ | endoplasmic reticulum | 1.14.14.1 | CYP2F1 | -
MAR08555 | arachidonate + H+ + NADPH + O2 -> 18-hydroxy-arachidonate + H2O + NADP+ | endoplasmic reticulum | 1.14.14.1 | CYP4F8 | -
MAR08556 | arachidonate + H+ + NADPH + O2 -> 10-HETE + H2O + NADP+ | endoplasmic reticulum | 1.14.14.1 | CYP4F12 | -
MAR08557 | arachidonate + H+ + NADPH + 2 O2 -> H2O + NADP+ + prostaglandin H2 | cytosol | 1.14.99.1 | PTGS2 or PTGS1 | - Closed in the default model.
MAR08558 | arachidonate + H+ + NADPH + 2 O2 -> H2O + NADP+ + prostaglandin H2 | endoplasmic reticulum | 1.14.99.1 | PTGS2 or PTGS1 | - Closed in the default model.
MAR08559 | prostaglandin D2 -> prostaglandin H2 | endoplasmic reticulum | 5.3.99.2 | PTGDS or HPGDS | - Closed in the default model.
MAR08560 | prostaglandin E2 -> prostaglandin H2 | endoplasmic reticulum | 5.3.99.3 | PTGES3 or PTGES2 or PTGES | - Closed in the default model.
MAR08561 | 20-OH-LTB4 + O2 -> 20-COOH-LTB4 + H+ + H2O | endoplasmic reticulum | - | - | -
Cytochrome P450 Leukotriene B4 | 20-OH-LTB4 + NADPH + 1.5 O2 -> 20-COOH-LTB4 + 2 H2O + NADP+ | endoplasmic reticulum | - | - | 11160764, 2172735, 3001504 Closed in the default model.
RE2078M | prostaglandin E2 -> H2O + prostaglandin A2 | mitochondria | - | - | 10200320, 234423 Closed in the default model.
Long-Chain-Fatty-Acid- Coenzyme A Ligase | 6,7-dihydro-5-oxo-12-epi-LTB4 + ATP + CoA <-> 5-oxo-12(R)-hydroxy-eicosa-(8E,10E,14Z)-trienoyl-CoA + AMP + PPi | mitochondria | 6.2.1.3 | ACSL4 or ACSL3 or ACSL1 or ACSL6 or ACSL5 | 9784915
Long-Chain-Fatty-Acid- Coenzyme A Ligase | 6,7-dihydro-5-oxo-12-epi-LTB4 + ATP + CoA <-> 5-oxo-12(R)-hydroxy-eicosa-(8E,10E,14Z)-trienoyl-CoA + AMP + PPi | endoplasmic reticulum | 6.2.1.3 | ACSL4 or ACSL3 or SLC27A2 or ACSL1 or ACSL6 or ACSL5 | 9784915
Long-Chain-Fatty-Acid- Coenzyme A Ligase | 6,7-dihydro-5-oxo-12-epi-LTB4 + ATP + CoA <-> 5-oxo-12(R)-hydroxy-eicosa-(8E,10E,14Z)-trienoyl-CoA + AMP + PPi | peroxisome | 6.2.1.3 | ACSL4 or ACSL3 or SLC27A2 or ACSL1 or ACSL6 or ACSL5 | 9784915
RE3421R | prostaglandin J2 -> delta-12-prostaglandin J2 | endoplasmic reticulum | - | - | 11786541, 8521498 Closed in the default model.
Leukotriene-B4 20-Monooxygenase | 10,11-dihydro-12-epi-LTB4 + H+ + NADPH + O2 -> 20-OH-10,11-dihydro-LTB4 + H2O + NADP+ | cytosol | 1.14.13.30 | - | 8244977, 9862787
Leukotriene-B4 20-Monooxygenase | H+ + NADPH + O2 + 10,11-dihydro-12-epi-LTB4 -> 20-OH-10,11-dihydro-LTB4 + H2O + NADP+ | endoplasmic reticulum | 1.14.13.30 | CYP4F22 or CYP4F2 or CYP4F3 | 8244977, 9862787 Closed in the default model.
Long-Chain-Fatty-Acid- Coenzyme A Ligase | 10,11-dihydro-12-epi-LTB4 + ATP + CoA <-> 10,11-dihydro-LTB4-CoA + AMP + PPi | mitochondria | 6.2.1.3 | ACSL4 or ACSL3 or ACSL1 or ACSL6 or ACSL5 | 9784915
Long-Chain-Fatty-Acid- Coenzyme A Ligase | ATP + CoA + 10,11-dihydro-12-epi-LTB4 -> 10,11-dihydro-LTB4-CoA + AMP + PPi | endoplasmic reticulum | 6.2.1.3 | ACSL4 or ACSL3 or SLC27A2 or ACSL1 or ACSL6 or ACSL5 | 9784915 Closed in the default model.
Long-Chain-Fatty-Acid- Coenzyme A Ligase | 10,11-dihydro-12-epi-LTB4 + ATP + CoA <-> 10,11-dihydro-LTB4-CoA + AMP + PPi | peroxisome | 6.2.1.3 | ACSL4 or ACSL3 or SLC27A2 or ACSL1 or ACSL6 or ACSL5 | 9784915
RE3452C | 3 arachidonate + 5 H+ + 5 O2- -> 3 12-peroxy-(5Z,8Z,10E,14Z)-eicosatetraenoate + 4 H2O | cytosol | - | - | 2123555
RE3490C | 15(S)-HPETE -> 15(S)-HEPE + H2O | cytosol | 3.1.2.2 | - | 11034610 Closed in the default model.
Formation of 15-Keto-Prostaglandin F2A | NAD+ + prostaglandin F2alpha <-> H+ + NADH + 15-Keto-Prostaglandin F2A | cytosol | 1.1.1.141, 1.1.1.196 | HPGD | 21962087
Formation of Thromboxane B2 | H2O + thromboxane A2 <-> thromboxane B2 | cytosol | - | - | 21962087

Genes: ALOX12B, DHRS4, CBR1, CBR3, GGT5, GGT1, GGTLC2, GGT7, GGT2P, GGTLC1, GGT6, LTC4S, CYP2F1, CYP4F8, CYP4F12, PTGS2, PTGS1, PTGDS, HPGDS, PTGES3, PTGES2, PTGES, ACSL4, ACSL3, ACSL1, ACSL6, ACSL5, SLC27A2, CYP4F22, CYP4F2, CYP4F3, HPGD